Path2Models BMID000000140660: Glyoxylate and dicarboxylate metabolism
Organism: Arcobacter butzleri (strain RM4018)
19 reactions and 37 genes.
The model assigns no subsystems; reactions are grouped by the KEGG pathway of their KEGG reaction, so a group may be only a fragment of its pathway. Arrows are two-way because the pipeline did not curate directions.

reaction | equation | compartment | EC | gene rule | PMID
MNXR30609_i: isocitrate hydro-lyase (cis-aconitate-forming) | H2O + cis-aconitate(3-) <-> isocitrate(3-) | intracellular | 4.2.1.3 | acnD [Abu_0278] or ABU_RS07180 [Abu_1439] | -
MNXR443_i: citrate hydro-lyase (cis-aconitate-forming) | H2O + cis-aconitate(3-) <-> citrate | intracellular | 4.2.1.3, 4.2.1.4 | acnD [Abu_0278] or ABU_RS07180 [Abu_1439] or MetaCyc_GHWO_277_MONOMER or MetaCyc_GHWO_1437_MONOMER | -
MNXR1298_i: acetyl-CoA:oxaloacetate C-acetyltransferase (thioester-hydrolysing) | H2O + acetyl-CoA(4-) + oxaloacetate <-> H(+) + CoA + citrate | intracellular | 2.3.3.1, 2.3.3.3, 4.1.3.7 | ABU_RS01550 [Abu_0310] or ABU_RS09620 [Abu_1927] or MetaCyc_GHWO_309_MONOMER | -
MNXR32767_i: L-Glutamate:ammonia ligase (ADP-forming) | H(+) + L-glutamine zwitterion + ADP + phosphate <-> NH4(+) + ATP + L-glutamate | intracellular | 6.3.1.2 | glnA [Abu_1903] or ABU_RS11630 [Abu_2331] or MetaCyc_GHWO_1901_MONOMER | -
MNXR2758_i: glycine synthase | glycine + (6S)-5,6,7,8-tetrahydrofolate + NAD(+) <-> NADH(2-) + CO(2) + NH4(+) + (6R)-5,10-methylenetetrahydrofolate | intracellular | 1.4.4.2, 1.8.1.4, 2.1.2.10 | MetaCyc_GHWO_1472_MONOMER | -
MNXR2200_i: Formate:NAD+ oxidoreductase | formate + NAD(+) <-> NADH(2-) + CO(2) | intracellular | 1.2.1.2 | ABU_RS07465 [Abu_1496] or fdh3B [Abu_1497] or ABU_RS07475 [Abu_1498] or fdh3B [Abu_1510] or ABU_RS07545 [Abu_1511] or MetaCyc_GHWO_1510_MONOMER or MetaCyc_GHWO_1495_MONOMER or MetaCyc_GHWO_1496_MONOMER or MetaCyc_GHWO_1508_MONOMER or MetaCyc_GHWO_1509_MONOMER | -
MNXR59452_i: Formate:ferricytochrome-b1 oxidoreductase | H(+) + CO(2) + ferrocytochrome b1 <-> formate + ferricytochrome b1 | intracellular | 1.2.2.1 | MetaCyc_GHWO_1510_MONOMER | -
MNXR2317_i: 10-Formyltetrahydrofolate amidohydrolase | H2O + 10-formyltetrahydrofolate(2-) <-> H(+) + formate + (6S)-5,6,7,8-tetrahydrofolate | intracellular | 3.5.1.10 | purU [Abu_1077] or MetaCyc_GHWO_1075_MONOMER | -
MNXR2619_i: 5,10-Methylenetetrahydrofolate:glycine hydroxymethyltransferase | (6R)-5,10-methylenetetrahydrofolate + H2O + glycine <-> L-serine + (6S)-5,6,7,8-tetrahydrofolate | intracellular | 2.1.2.1 | ABU_RS03270 [Abu_0653] or ABU_RS07285 [Abu_1460] or MetaCyc_GHWO_651_MONOMER or MetaCyc_GHWO_1458_MONOMER | -
MNXR5465_i: L-Serine:glyoxylate aminotransferase | L-serine + glyoxylate <-> glycine + 3-hydroxypyruvate | intracellular | 2.6.1.45 | ABU_RS03270 [Abu_0653] or ABU_RS07285 [Abu_1460] | -
MNXR3464_i: (S)-malate:NAD+ oxidoreductase | H(+) + NADH(2-) + oxaloacetate <-> NAD(+) + (S)-malate | intracellular | 1.1.1.299, 1.1.1.37, 1.1.1.38 | ABU_RS06560 [Abu_1315] or MetaCyc_GHWO_1313_MONOMER | -
MNXR3388_i: acetyl-CoA:glyoxylate C-acetyltransferase (thioester-hydrolysing, carboxymethyl-forming) | H2O + acetyl-CoA(4-) + glyoxylate <-> H(+) + CoA + (S)-malate | intracellular | 2.3.3.9, 4.1.3.2 | - | -
MNXR2759_i: Glycolate:NAD+ oxidoreductase | H(+) + NADH(2-) + glyoxylate <-> glycolate + NAD(+) | intracellular | 1.1.1.26, 1.1.1.29, 1.1.1.79 | ABU_RS03630 [Abu_0725] or ABU_RS09195 [Abu_1840] | -
MNXR2764_i: Glycolate:oxygen 2-oxidoreductase | hydrogen peroxide + glyoxylate <-> glycolate + dioxygen | intracellular | 1.1.3.-, 1.1.3.15 | ABU_RS03630 [Abu_0725] or ABU_RS09195 [Abu_1840] | -
MNXR4193_i: 2-Phosphoglycolate phosphohydrolase | H2O + 2-phosphonatoglycolate(3-) <-> glycolate + phosphate | intracellular | 3.1.3.18 | ABU_RS00485 [Abu_0097] or ABU_RS05495 [Abu_1097] or ABU_RS10735 [Abu_2153] or MetaCyc_GHWO_1095_MONOMER or MetaCyc_GHWO_2151_MONOMER | -
MNXR2760_i: glycolate:NADP+ oxidoreductase | H(+) + NADPH + glyoxylate <-> glycolate + NADP(+) | intracellular | 1.1.1.26, 1.1.1.79 | ABU_RS03630 [Abu_0725] or ABU_RS09195 [Abu_1840] | -
MNXR56637_i: glycolate:acceptor 2-oxidoreductase | AH2 + glyoxylate <-> glycolate + an oxidized electron acceptor | intracellular | 1.1.99.14 | ABU_RS03630 [Abu_0725] or ABU_RS09195 [Abu_1840] | -
MNXR1045_i: hydrogen-peroxide:hydrogen-peroxide oxidoreductase | 2 H2O + dioxygen <-> 2 hydrogen peroxide | intracellular | 1.11.1.21, 1.11.1.6 | MetaCyc_GHWO_1546_MONOMER | -
MNXR59771_i: R05076 | H2O + mesaconyl-C1-CoA <-> (2R,3S)-β-methylmalyl-CoA | intracellular | - | ABU_RS09615 [Abu_1926] | -

Genes: acnD, ABU_RS07180, MetaCyc_GHWO_277_MONOMER, MetaCyc_GHWO_1437_MONOMER, ABU_RS01550, ABU_RS09620, MetaCyc_GHWO_309_MONOMER, ABU_RS06560, MetaCyc_GHWO_1313_MONOMER, glnA, ABU_RS11630, MetaCyc_GHWO_1901_MONOMER, ABU_RS03270, ABU_RS07285, MetaCyc_GHWO_651_MONOMER, MetaCyc_GHWO_1458_MONOMER, purU, MetaCyc_GHWO_1075_MONOMER, ABU_RS03630, ABU_RS09195, ABU_RS07465, fdh3B, ABU_RS07475, ABU_RS07545, MetaCyc_GHWO_1510_MONOMER, MetaCyc_GHWO_1495_MONOMER, MetaCyc_GHWO_1496_MONOMER, MetaCyc_GHWO_1508_MONOMER, MetaCyc_GHWO_1509_MONOMER, ABU_RS00485, ABU_RS05495, ABU_RS10735, MetaCyc_GHWO_1095_MONOMER, MetaCyc_GHWO_2151_MONOMER, ABU_RS09615, MetaCyc_GHWO_1472_MONOMER, MetaCyc_GHWO_1546_MONOMER